272947.5 (emmamglass/PATHGENN): Citrate cycle (TCA cycle)
Organism: Rickettsia prowazekii str. Madrid E
12 reactions and 15 genes.
The model file names no subsystems; reactions are grouped by the subsystem or pathway that their identifiers have in BiGG, VMH, KEGG or MetaCyc, so a group may be only a fragment of its pathway.
Gene identifiers with a prefix, such as ots:OTBS_0570, appear to be sequence matches in KEGG and can belong to other species.

1. Fumarate Hydratase (rxn33856_c), EC 4.2.1.2
   L-Malate <=> Fumarate + H2O  (cytosol)
   Genes: ots:OTBS_0570 or rpr:RP665

2. Complex_II (rxn30643_c), EC 1.3.5.1
   Q + Succinate <=> QH2 + Fumarate  (cytosol)
   Genes: rpr:RP044 or rpr:RP126 or rpr:RP127 or rpr:RP128

3. Malate Dehydrogenase (Nad) (rxn34245_c), EC 1.1.1.299, 1.1.1.37
   NAD + L-Malate <=> NADH + Oxaloacetate + H+  (cytosol)
   Genes: rpr:RP376

4. Citrate Synthase (rxn34204_c), EC 2.3.3.1, 2.3.3.16, 2.3.3.3
   H2O + Acetyl-CoA + Oxaloacetate => CoA + H+ + Citrate  (cytosol)
   Genes: rpr:RP844

5. Aconitate Hydratase (rxn33231_c), EC 4.2.1.3, 4.2.1.4
   Citrate <=> H2O + cis-Aconitate  (cytosol)
   Genes: hyf:DTO96_101282 or rpr:RP799

6. Aconitate Hydratase, Cytoplasmic, Putative / Citrate Hydro-Lyase/Aconitase, Putative (rxn34304_c), EC 4.2.1.3
   cis-Aconitate + H2O <=> Isocitrate  (cytosol)
   Genes: hyf:DTO96_101282 or rpr:RP799

7. Isocitrate:Nadp+ Oxidoreductase (rxn32171_c), EC 1.1.1.42
   NADP + Isocitrate <=> NADPH + H+ + Oxalosuccinate  (cytosol)
   Genes: rpr:RP265

8. IDH (ambiguous) (rxn25051_c), EC 1.1.1.42, 4.1.1.-
   Oxalosuccinate + H+ => CO2 + 2-Oxoglutarate  (cytosol)
   Genes: rpr:RP265

9. 2-Oxoglutarate Dehydrogenase E1 Component, Putative / Oxoglutarate Decarboxylase, Putative / Alpha-Ketoglutaric Dehydrogenase, Putative (rxn31217_c), EC 1.2.4.2
   2-Oxoglutarate + TPP + H+ => 3-Carboxy-1-hydroxypropyl-ThPP + CO2  (cytosol)
   Genes: rpr:RP180

10. 2-oxoglutarate dehydrogenase E1 component, putative / oxoglutarate decarboxylase, putative / alpha-ketoglutaric dehydrogenase, putative (rxn31243_c), EC 1.2.4.2
   3-Carboxy-1-hydroxypropyl-ThPP + Enzyme N6-(lipoyl)lysine <=> TPP + S-Succinyldihydrolipoamide-E  (cytosol)
   Genes: rpr:RP180

11. 2-oxoacid dehydrogenase family protein (rxn31235_c), EC 2.3.1.61
   Succinyl-CoA + Dihydrolipoamide-E <=> S-Succinyldihydrolipoamide-E + CoA  (cytosol)
   Genes: rpr:RP179

12. Succinate Thiokinase (rxn28991_c), EC 6.2.1.5
   ATP + CoA + Succinate <=> ADP + Phosphate + Succinyl-CoA  (cytosol)
   Genes: rpr:RP432 or rpr:RP433

Genes: ots:OTBS_0570, rpr:RP665, rpr:RP044, rpr:RP126, rpr:RP127, rpr:RP128, hyf:DTO96_101282, rpr:RP799, rpr:RP376, rpr:RP432, rpr:RP433, rpr:RP179, rpr:RP265, rpr:RP844, rpr:RP180